Cardiolipin Biosynthesis CL(i-12:0/18:0/a-21:0/23:0) (SMP0320320)

Organism: Mus musculus
Category: Metabolite Pathway / Metabolic

Description:
Cardiolipin (CL) is an important component of the inner mitochondrial membrane where it constitutes about 20% of the total lipid composition. It is essential for the optimal function of numerous enzymes that are involved in mitochondrial energy metabolism (Wikipedia). Cardiolipin biosynthesis occurs mainly in the mitochondria, but there also exists an alternative synthesis route for CDP-diacylglycerol that takes place in the endoplasmic reticulum. This second route may supplement this pathway. All membrane-localized enzymes are coloured dark green in the image. First, dihydroxyacetone phosphate (or glycerone phosphate) from glycolysis is used by the cytosolic enzyme glycerol-3-phosphate dehydrogenase [NAD(+)] to synthesize sn-glycerol 3-phosphate. Second, the mitochondrial outer membrane enzyme glycerol-3-phosphate acyltransferase esterifies an acyl-group to the sn-1 position of sn-glycerol 3-phosphate to form 1-acyl-sn-glycerol 3-phosphate (lysophosphatidic acid or LPA). Third, the enzyme 1-acyl-sn-glycerol-3-phosphate acyltransferase converts LPA into phosphatidic acid (PA or 1,2-diacyl-sn-glycerol 3-phosphate) by esterifying an acyl-group to the sn-2 position of the glycerol backbone. PA is then transferred to the inner mitochondrial membrane to continue cardiolipin synthesis. Fourth, magnesium-dependent phosphatidate cytidylyltransferase catalyzes the conversion of PA into CDP-diacylglycerol. Fifth, CDP-diacylglycerol--glycerol-3-phosphate 3-phosphatidyltransferase synthesizes phosphatidylglycerophosphate (PGP). Sixth, phosphatidylglycerophosphatase and protein-tyrosine phosphatase dephosphorylates PGP to form phosphatidylglycerol (PG). Last, cardiolipin synthase catalyzes the synthesis of cardiolipin by transferring a phosphatidyl group from a second CDP-diacylglycerol to PG. It requires a divalent metal cation cofactor.

Proteins:
Glycerol-3-phosphate dehydrogenase [NAD(+)], cytoplasmic (Gpd1, P13707); Glycerol-3-phosphate dehydrogenase [NAD(+)], cytoplasmic (Gpd1, Q5DTS5); 1-Acyl-sn-glycerol-3-phosphate acyltransferase epsilon (Agpat5, Q9D1E8); 1-acyl-sn-glycerol-3-phosphate acyltransferase epsilon (Agpat5, Q8CGN6); Phosphatidate cytidylyltransferase 2 (Cds2, Q99L43); Phosphatidate cytidylyltransferase 2 (Cds2, Q6NSU1); CDP-diacylglycerol--glycerol-3-phosphate 3-phosphatidyltransferase, mitochondrial (Pgs1, Q8BHF7); CDP-diacylglycerol--glycerol-3-phosphate 3-phosphatidyltransferase, mitochondrial (Pgs1, Q8R4R7); Phosphatidylglycerophosphatase and protein-tyrosine phosphatase 1 (Ptpmt1, Q66GT5); Phosphatidylglycerophosphatase and protein-tyrosine phosphatase 1 (Ptpmt1, Q9D622); Glycerol-3-phosphate acyltransferase; Cardiolipin synthase

Genes in the diagram:
Gpam, Crls1

Metabolites:
Coenzyme A; Cytidine monophosphate; Cytidine triphosphate; Dihydroxyacetone phosphate; Glycerol 3-phosphate; Hydrogen Ion; Isododecanoyl-CoA; LysoPA(i-12:0/0:0); NAD; NADH; PG(16:0/16:0); Phosphate; Pyrophosphate; Stearoyl-CoA; Water

Reactions among these elements:
1. Dihydroxyacetone phosphate + NADH => Glycerol 3-phosphate + NAD; enzyme: Glycerol-3-phosphate dehydrogenase [NAD(+)], cytoplasmic (Gpd1)
2. Isododecanoyl-CoA + Glycerol 3-phosphate => Coenzyme A + LysoPA(i-12:0/0:0); enzyme: Glycerol-3-phosphate acyltransferase

References:
PMID 3027100, PMID 3755721, PMID 3015943, PMID 1721057, PMID 16682971, PMID 16141072